Cardiolipin Biosynthesis CL(18:4(6Z,9Z,12Z,15Z)/20:4(5Z,8Z,11Z,14Z)/22:5(7Z,10Z,13Z,16Z,19Z)/16:0) (SMP0250120)

Organism: Homo sapiens
Category: Metabolite Pathway / Metabolic

Summary:
Cardiolipin (CL) is an important component of the inner mitochondrial membrane where it constitutes about 20% of the total lipid composition. It is essential for the optimal function of numerous enzymes that are involved in mitochondrial energy metabolism (Wikipedia). Cardiolipin biosynthesis occurs mainly in the mitochondria, but there also exists an alternative synthesis route for CDP-diacylglycerol that takes place in the endoplasmic reticulum. This second route may supplement this pathway. All membrane-localized enzymes are coloured dark green in the image. First, dihydroxyacetone phosphate (or glycerone phosphate) from glycolysis is used by the cytosolic enzyme glycerol-3-phosphate dehydrogenase [NAD(+)] to synthesize sn-glycerol 3-phosphate. Second, the mitochondrial outer membrane enzyme glycerol-3-phosphate acyltransferase esterifies an acyl-group to the sn-1 position of sn-glycerol 3-phosphate to form 1-acyl-sn-glycerol 3-phosphate (lysophosphatidic acid or LPA). Third, the enzyme 1-acyl-sn-glycerol-3-phosphate acyltransferase converts LPA into phosphatidic acid (PA or 1,2-diacyl-sn-glycerol 3-phosphate) by esterifying an acyl-group to the sn-2 position of the glycerol backbone. PA is then transferred to the inner mitochondrial membrane to continue cardiolipin synthesis. Fourth, magnesium-dependent phosphatidate cytidylyltransferase catalyzes the conversion of PA into CDP-diacylglycerol. Fifth, CDP-diacylglycerol--glycerol-3-phosphate 3-phosphatidyltransferase synthesizes phosphatidylglycerophosphate (PGP). Sixth, phosphatidylglycerophosphatase and protein-tyrosine phosphatase dephosphorylates PGP to form phosphatidylglycerol (PG). Last, cardiolipin synthase catalyzes the synthesis of cardiolipin by transferring a phosphatidyl group from a second CDP-diacylglycerol to PG. It requires a divalent metal cation cofactor.

Reactions among these elements:
1. Dihydroxyacetone phosphate + NADH => Glycerol 3-phosphate + NAD; catalysed by Glycerol-3-phosphate dehydrogenase [NAD(+)], cytoplasmic (GPD1)
2. Stearidonoyl-CoA + Glycerol 3-phosphate => Coenzyme A + LysoPA(18:4(6Z,9Z,12Z,15Z)/0:0); catalysed by Glycerol-3-phosphate acyltransferase (GPAM)
3. LysoPA(18:4(6Z,9Z,12Z,15Z)/0:0) + Arachidonyl-CoA => Coenzyme A + PA(18:4(6Z,9Z,12Z,15Z)/20:4(5Z,8Z,11Z,14Z)); catalysed by 1-Acyl-sn-glycerol-3-phosphate acyltransferase epsilon

Proteins:
Glycerol-3-phosphate dehydrogenase [NAD(+)], cytoplasmic (GPD1, P21695); 1-Acyl-sn-glycerol-3-phosphate acyltransferase epsilon (AGPAT5, Q9NUQ2); Phosphatidate cytidylyltransferase 2 (CDS2, O95674); CDP-diacylglycerol--glycerol-3-phosphate 3-phosphatidyltransferase, mitochondrial (PGS1, Q32NB8); Phosphatidylglycerophosphatase and protein-tyrosine phosphatase 1 (PTPMT1, Q8WUK0); Cardiolipin synthase (CRLS1, Q9UJA2); Glycerol-3-phosphate acyltransferase

Genes in the diagram:
GPAM

Metabolites:
Arachidonyl-CoA; CDP-DG(22:5(7Z,10Z,13Z,16Z,19Z)/16:0); Coenzyme A; Cytidine monophosphate; Cytidine triphosphate; Dihydroxyacetone phosphate; Glycerol 3-phosphate; Hydrogen Ion; LysoPA(18:4(6Z,9Z,12Z,15Z)/0:0); NAD; NADH; PA(18:4(6Z,9Z,12Z,15Z)/20:4(5Z,8Z,11Z,14Z)); PG(16:0/16:0); Phosphate; Pyrophosphate; Stearidonoyl-CoA; Water

References:
PMID 16678169, PMID 21173190, PMID 22409430, PMID 16460752, PMID 24549054, PMID 7772607, PMID 14702039, PMID 17974005